Valine, leucine and isoleucine biosynthesis in Campylobacter jejuni 32488
Subsystem of 1338035.3 (emmamglass/Bacterial_Pathogens_GENRE_Database), a genome-scale metabolic model of Campylobacter jejuni 32488. It holds 16 reactions and 9 genes.
The model file names no subsystems; reactions are grouped by the subsystem or pathway that their identifiers have in BiGG, VMH, KEGG or MetaCyc, so a group may be only a fragment of its pathway.
Gene identifiers with a prefix, such as cjw:PJ18_08730, appear to be sequence matches in KEGG and can belong to other species.

reaction | equation | compartment | EC | gene rule | PMID
(R)-2-Methylmalate Hydro-Lyase | D-Citramalate <=> H2O + Citraconate | cytosol | 4.2.1.35 | cje:Cj1717c or cje:Cj1716c | -
2-methylmaleate hydratase | Citraconate + H2O <=> D-erythro-3-Methylmalate | cytosol | - | cje:Cj1717c or cje:Cj1716c | -
(2R,3S)-3-methylmalate:NAD+ oxidoreductase | NAD + D-erythro-3-Methylmalate => 2-Oxobutyrate + NADH + CO2 | cytosol | 1.1.1.85 | cjw:PJ18_08730 | -
Acetolactate Synthase | Pyruvate + H+ + 2-Oxobutyrate <=> CO2 + 2-Aceto-2-hydroxybutanoate | cytosol | 2.2.1.6 | cjz:M635_07235 or cje:Cj0575 | -
(S)-2-Aceto-2-hydroxybutanoate:NADP+ oxidoreductase (isomerizing) | 2-Aceto-2-hydroxybutanoate <=> (R)-3-Hydroxy-3-methyl-2-oxopentanoate | cytosol | 1.1.1.86, 5.4.99.3 | cjl:PJ17_03060 | -
(R)-2,3-Dihydroxy-3-methylpentanoate:NADP+ oxidoreductase | 2,3-Dihydroxy-3-methylvalerate + NADP <=> NADPH + H+ + (R)-3-Hydroxy-3-methyl-2-oxopentanoate | cytosol | 1.1.1.86 | cjl:PJ17_03060 | -
Isopropylmalate Isomerase | 3-Isopropylmalate <=> H2O + 2-Isopropylmaleate | cytosol | 4.2.1.33 | cje:Cj1717c or cje:Cj1716c | -
Isopropylmalate Isomerase | 2-Isopropylmalate <=> 2-Isopropylmaleate + H2O | cytosol | 4.2.1.33 | cje:Cj1717c or cje:Cj1716c | -
(2R,3S)-3-isopropylmalate:NAD+ oxidoreductase | NAD + 3-Isopropylmalate <=> 2-isopropyl-3-oxosuccinate + NADH + H+ | cytosol | 1.1.1.85 | cjw:PJ18_08730 | -
(S)-2-acetolactate pyruvate-lyase (carboxylating) | 2 Pyruvate + H+ => CO2 + (2S)-2-hydroxy-2-methyl-3-oxobutanoate | cytosol | 2.2.1.6, 4.1.3.18 | cjz:M635_07235 or cje:Cj0575 | -
(R)-2,3-Dihydroxy-3-methylbutanoate:NADP+ oxidoreductase (isomerizing) | NADPH + H+ + (2S)-2-hydroxy-2-methyl-3-oxobutanoate <=> (2R)-2,3-dihydroxy-3-methylbutanoate + NADP | cytosol | 1.1.1.86 | cjl:PJ17_03060 | -
(R)-2,3-Dihydroxy-3-methylbutanoate hydro-lyase | (2R)-2,3-dihydroxy-3-methylbutanoate => H2O + 3-Methyl-2-oxobutanoate | cytosol | 4.2.1.9 | cje:Cj0013 | -
2-Isopropylmalate Synthase | H2O + Acetyl-CoA + 3-Methyl-2-oxobutanoate => CoA + H+ + 2-Isopropylmalate | cytosol | 2.3.3.13, 4.1.3.12 | cjz:M635_04310 or cjz:M635_07065 | -
(S)-2-Acetolactate methylmutase | (2S)-2-hydroxy-2-methyl-3-oxobutanoate <=> 2-Oxo-3-hydroxyisovalerate | cytosol | 1.1.1.86, 5.4.99.3 | cjl:PJ17_03060 | -
(R)-2,3-Dihydroxy-3-methylbutanoate:NADP+ oxidoreductase | NADP + 2,3-Dihydroxy-isovalerate <=> NADPH + H+ + 2-Oxo-3-hydroxyisovalerate | cytosol | 1.1.1.86 | cjl:PJ17_03060 | -
Dihydroxy-Acid Dehydratase | 2,3-Dihydroxy-3-methylvalerate => H2O + 3MOP | cytosol | 4.2.1.9 | cje:Cj0013 | -